One subsystem of Sinorhizobium_meliloti_1021_SEED_model (Unsaif/metabolic_modelling_advancements), a genome-scale metabolic model of Sinorhizobium meliloti 1021: 14 reactions and 16 genes.
The model file names no subsystems; reactions are grouped by the subsystem or pathway that their identifiers have in BiGG, VMH, KEGG or MetaCyc, so a group may be only a fragment of its pathway.

reaction | equation | compartment | EC | gene rule | PMID
L-aspartate oxidase | L Aspartate + O2 → H + Iminoaspartate + H2O2 | cytosol | 1.4.3.16 | smc02599 | -
quinolinate synthase | Iminoaspartate + Glycerone phosphate → Quinolinate + H + 2 H2O + Phosphate | cytosol | 2.5.1.72 | smc02601 | -
Nicotinate-nucleotide:pyrophosphate phosphoribosyltransferase | Quinolinate + 2 H + PRPP → CO2 + Nicotinate ribonucleotide + PPi | cytosol | 2.4.2.19 | smc02598 | -
ATP:nicotinamide-nucleotide adenylyltransferase | ATP + Nicotinate ribonucleotide ⇌ PPi + Deamido NAD | cytosol | 2.7.7.1 | smc03778 | -
Deamino-NAD+:ammonia ligase (AMP-forming) | ATP + NH3 + Deamido NAD → AMP + NAD + PPi | cytosol | 6.3.1.5 | smb20649 or smc00161 | -
Deamido-NAD+:L-glutamine amido-ligase (AMP-forming) | ATP + H2O + Deamido NAD + L Glutamine → AMP + NAD + PPi + L Glutamate | cytosol | 6.3.5.1 | smc00161 | -
Nicotinate D-ribonucleotide phosphohydrolase | H2O + Nicotinate ribonucleotide → Nicotinate D ribonucleoside + H + Phosphate | cytosol | 3.1.3.5 | smc04018 | -
Nicotinate D-ribonucleoside:orthophosphate ribosyltransferase | Nicotinate D ribonucleoside + Phosphate ⇌ Ribose 1 phosphate + Niacin | cytosol | 2.4.2.1 | smc00850 or smc04123 | -
Nicotinate D-ribonucleotide:pyrophosphate phosphoribosyltransferase | Nicotinate ribonucleotide + PPi ⇌ H + Niacin + PRPP | cytosol | 2.4.2.11 | smc02276 | -
N-Ribosylnicotinamide:orthophosphate ribosyltransferase | Phosphate + N Ribosylnicotinamide ⇌ Ribose 1 phosphate + Nicotinamide | cytosol | 2.4.2.1 | smc00850 or smc04123 | -
Nicotinamide amidohydrolase | Nicotinamide + H2O → NH3 + Niacin | cytosol | 3.5.1.19 | smc02275 | -
Nicotinamide ribonucleotide phosphohydrolase | Nicotinamide ribonucleotide + H2O → H + Phosphate + N Ribosylnicotinamide | cytosol | 3.1.3.5 | smc04018 | -
NADPH:NAD+ oxidoreductase (B-specific) | NAD + NADPH ⇌ NADP + NADH | cytosol | 1.6.1.2 | smc03950 or smc03939 or smc03938 or smc00300 | -
ATP:NAD+ 2'-phosphotransferase | ATP + NAD ⇌ NADP + ADP | cytosol | 2.7.1.23 | smc01331 | -

Subsystem: Nicotinate and nicotinamide metabolism